EMBL GEMs Corynebacterium coyleae DSM 44184: Glyoxylate Metabolism
Organism: Corynebacterium coyleae DSM 44184
3 reactions and 2 genes.
The model file names no subsystems; reactions are grouped by the subsystem or pathway that their identifiers have in BiGG, VMH, KEGG or MetaCyc, so a group may be only a fragment of its pathway.

1. Glycerate kinase (GLYCK), EC 2.7.1.31
   ATP + (R)-Glycerate => 3-Phospho-D-glycerate + ADP + H+  (cytosol)
   Genes: I6L55_RS00565

2. Glycolate dehydrogenase (NAD) (GLYCLTDx), EC 1.1.1.79
   Glyoxylate + H+ + NADH => Glycolate + NAD+  (cytosol)
   Genes: I6L55_RS01905

3. Glycolate dehydrogenase (NADP) (GLYCLTDy), EC 1.1.1.79
   Glyoxylate + H+ + NADPH => Glycolate + NADP+  (cytosol)
   Genes: I6L55_RS01905